Phenylalanine metabolism in Escherichia coli PA47
Subsystem of AGORA2 Escherichia coli PA47, a genome-scale metabolic model of Escherichia coli PA47, version 2.01. It holds 25 reactions and 24 genes.

reaction | equation | compartment | EC | gene rule | PMID
3-hydroxycinnamate hydroxylase | 3-hydroxycinnamic acid + H+ + NADH + O2 => 2,3-dihydroxicinnamic acid + H2O + NAD+ | cytosol | 1.14.13.- | BC45_RS21300 | -
3-(3-hydroxy-phenyl)propionate hydroxylase | 3-(3-hydroxy-phenyl)propionate + H+ + NADH + O2 => 3-(2,3-Dihydroxyphenyl)propanoate + H2O + NAD+ | cytosol | 1.14.13.- | BC45_RS21300 | -
Cinnamate dioxygenase | trans-Cinnamate + H+ + NADH + O2 => cis-3-(3-carboxyethenyl)-3,5-cyclohexadiene-1,2-diol + NAD+ | cytosol | 1.14.12.19, 1.14.12.- | BC45_RS09015 or BC45_RS09010 | -
2,3-dihydroxycinnamate dehydrogenase | cis-3-(3-carboxyethenyl)-3,5-cyclohexadiene-1,2-diol + NAD+ => 2,3-dihydroxicinnamic acid + H+ + NADH | cytosol | 1.3.1.87 | BC45_RS09005 | -
3-deoxy-D-arabino-heptulosonate 7-phosphate synthetase | D-Erythrose 4-phosphate + H2O + Phosphoenolpyruvate => 2-Dehydro-3-deoxy-D-arabino-heptonate 7-phosphate + phosphate | cytosol | 4.1.2.15 | (BC45_RS19395 or BC45_RS08745 or BC45_RS13835) and unknown genes | -
3-dehydroquinate synthase | 2-Dehydro-3-deoxy-D-arabino-heptonate 7-phosphate => 3-Dehydroquinate + phosphate | cytosol | 4.2.3.4 | BC45_RS05430 | -
3-dehydroquinate dehydratase, irreversible | 3-Dehydroquinate => 3-Dehydroshikimate + H2O | cytosol | 4.2.1.10 | BC45_RS13900 | -
shikimate dehydrogenase | 3-Dehydroshikimate + H+ + NADPH <=> NADP+ + Shikimate | cytosol | 1.1.1.25 | BC45_RS03410 or BC45_RS13905 | -
shikimate kinase | ATP + Shikimate => ADP + H+ + Shikimate 5-phosphate | cytosol | 2.7.1.71 | 1005512.3.4055_1.peg | -
3-phosphoshikimate 1-carboxyvinyltransferase | Phosphoenolpyruvate + Shikimate 5-phosphate <=> 5-O-(1-Carboxyvinyl)-3-phosphoshikimate + phosphate | cytosol | 2.5.1.19 | 1005512.3.1197_6.peg | -
chorismate synthase | 5-O-(1-Carboxyvinyl)-3-phosphoshikimate => chorismate + phosphate | cytosol | 4.2.3.5 | 1005512.3.3077.peg | -
chorismate mutase | chorismate => Prephenate | cytosol | 5.4.99.5 | 1005512.3.3344_10_13.peg or 1005512.3.3345_10_23.peg | -
L-arogenate:2-oxoglutarate aminotransferase | L-Arogenate + Oxaloacetate <=> L-aspartate + Prephenate | cytosol | 2.6.1.57 | 1005512.3.1217_21.peg or 1005512.3.2672_20.peg or 1005512.3.5010_16.peg | -
prephenate dehydratase | H+ + Prephenate => CO2 + H2O + keto-phenylpyruvate | cytosol | 4.2.1.51 | 1005512.3.3344_10_13.peg | -
Phenylalanine Transaminase | 2-Oxoglutarate + L-phenylalanine <=> L-glutamate + keto-phenylpyruvate | cytosol | 2.6.1.1, 2.6.1.42, 2.6.1.5, 2.6.1.57, 2.6.1.58, 2.6.1.9 | 1005512.3.1217_21.peg or 1005512.3.2672_20.peg or 1005512.3.5010_16.peg | -
2-hydroxy-6-ketonona-2,4-dienedioic acid hydrolase | H2O + 2-Hydroxy-6-oxonona-2,4-diene-1,9-dioate => H+ + 2-Oxopent-4-enoate + Succinate | cytosol | 3.7.1.- | BC45_RS21290 | -
2-oxopent-4-enoate hydratase | H2O + 2-Oxopent-4-enoate => 4-Hydroxy-2-oxopentanoate | cytosol | 4.2.1.80 | BC45_RS21285 | -
4-hydroxy-2-oxopentanoate aldolase | 4-Hydroxy-2-oxopentanoate => Acetaldehyde + Pyruvate | cytosol | 4.1.3.39 | BC45_RS21275 | -
2-hydroxy-6-ketononotrienedioate hydrolase | H2O + 2-hydroxy-6-ketononatrienedioate => Fumarate + H+ + 2-Oxopent-4-enoate | cytosol | 3.7.1.14 | BC45_RS21290 | -
Melilotate 3-monooxygenase | H+ + Melilotate + NADH + O2 => 3-(2,3-Dihydroxyphenyl)propanoate + H2O + NAD+ | cytosol | 1.14.13.4 | BC45_RS21300 | -
Phenylacetate Coenzyme A Ligase | ATP + CoA + phenylacetate => AMP + phenylacetyl-CoA(4-) + Diphosphate | cytosol | 6.2.1.30 | - | -
predicted multicomponent oxygenase/reductase subunit for phenylacetic acid degradation | H2O + O2 + phenylacetyl-CoA(4-) => cis-dihydrodiol derivative of phenylacetyl-CoA | cytosol | 1.14.13.149 | - | -
Beta-ketoadipyl-CoA thiolase | CoA + cis-dihydrodiol derivative of phenylacetyl-CoA + H2O => Acetyl-CoA + 3-hydroxyadipyl-CoA | cytosol | 2.3.1.16 | - | -
Phenylpropanoate Dioxygenase | H+ + NADH + O2 + Phenylpropanoate => cis-3-(3-carboxyethyl)-3,5-cyclohexadiene-1,2-diol + NAD+ | cytosol | 1.14.12.19 | BC45_RS09015 or BC45_RS09010 or (BC45_RS09000 and BC45_RS0125830) | -
2,3-dihydroxyphenylpropionate dehydrogenase | cis-3-(3-carboxyethyl)-3,5-cyclohexadiene-1,2-diol + NAD+ => 3-(2,3-Dihydroxyphenyl)propanoate + H+ + NADH | cytosol | 1.3.1.87 | BC45_RS09005 | -

Genes: BC45_RS21300, 1005512.3.3344_10_13.peg, 1005512.3.3345_10_23.peg, 1005512.3.3077.peg, BC45_RS09015, BC45_RS09010, BC45_RS19395, BC45_RS08745, BC45_RS13835, BC45_RS09005, BC45_RS05430, BC45_RS13900, BC45_RS21290, BC45_RS21275, 1005512.3.1217_21.peg, 1005512.3.2672_20.peg, 1005512.3.5010_16.peg, BC45_RS21285, BC45_RS09000, BC45_RS0125830, 1005512.3.1197_6.peg, BC45_RS03410, BC45_RS13905, 1005512.3.4055_1.peg